Tyrosine metabolism in Helicobacter pylori Hp P 25c
Subsystem of AGORA2 Helicobacter pylori Hp P 25c, a genome-scale metabolic model of Helicobacter pylori Hp P 25c, version 2.01. It holds 6 reactions and 7 genes.
Reactions are grouped by the subsystem they have in other AGORA2 strains.

1. 3, 4-Dihydroxyphenylethyleneglycol:NAD+ Oxidoreductase (34DHOXPEGOX), EC 1.1.1.1
   3,4-Dihydroxymandelaldehyde + H+ + NADH <=> 3,4-Dihydroxyphenylethyleneglycol + NAD+  (cytoplasm)
   Genes: AYS75_RS03325 or AYS75_RS07925

2. Arogenate dehydrogenase (NAD+) (L_AROND), EC 1.3.1.43
   L-Arogenate + NAD+ <=> CO2 + NADH + L-tyrosine  (cytoplasm)
   Genes: 992111.3.11_24.peg

3. Tyrosine Transaminase (TYRTA), EC 2.6.1.1, 2.6.1.5, 2.6.1.57, 2.6.1.9
   2-Oxoglutarate + L-tyrosine <=> 3-(4-hydroxyphenyl)pyruvate + L-glutamate  (cytoplasm)
   Genes: 992111.3.882_10_21.peg

4. prephenate dehydrogenase (PPND), EC 1.3.1.12
   NAD+ + Prephenate => 3-(4-hydroxyphenyl)pyruvate + CO2 + NADH  (cytoplasm)
   Genes: 992111.3.11_24.peg

5. PrephenateNADP+ oxidoreductase(decarboxylating) (PPND2), EC 1.3.1.13
   NADP+ + Prephenate => 3-(4-hydroxyphenyl)pyruvate + CO2 + NADPH  (cytoplasm)
   Genes: AYS75_RS00040 or WP_000643460.1

6. ATP:[protein]-L-tyrosine O-phosphotransferase (receptor-type) (PTPT)
   ATP + H+ + Protein tyrosine <=> Protein Tyrosine Phosphate + ADP  (cytoplasm)
   Genes: WP_001168563.1